Path2Models BMID000000140418: Valine, leucine and isoleucine biosynthesis
Organism: Acetohalobium arabaticum (strain ATCC 49924 / DSM 5501 / Z-7288)
25 reactions and 25 genes.
The model assigns no subsystems; reactions are grouped by the KEGG pathway of their KEGG reaction, so a group may be only a fragment of its pathway. Arrows are two-way because the pipeline did not curate directions.

1. R03898, EC 4.2.1.35
   H2O + citraconate(2-) ⇌ D-erythro-3-methylmalate(2-)  (intracellular)
   Genes: Acear_0209 or Acear_0210
   KEGG R03898

2. (2R,3S)-3-methylmalate:NAD+ oxidoreductase, EC 1.1.1.85, 1.1.1.n5
   NADH(2-) + CO(2) + 2-oxobutanoate ⇌ D-erythro-3-methylmalate(2-) + NAD(+)  (intracellular)
   Genes: Acear_0211
   KEGG R00994

3. 3-Isopropylmalate:NAD+ oxidoreductase, EC 1.1.1.85
   H(+) + NADH(2-) + (2S)-2-isopropyl-3-oxosuccinate(2-) ⇌ NAD(+) + (2R,3S)-3-isopropylmalate(2-)  (intracellular)
   Genes: Acear_0211 or MetaCyc_GHPK_237_MONOMER
   KEGG R04426

4. 3-Isopropylmalate hydro-lyase, EC 4.2.1.33
   (2R,3S)-3-isopropylmalate(2-) ⇌ 2-isopropylmaleate(2-) + H2O  (intracellular)
   Genes: Acear_0209 or Acear_0210 or MetaCyc_GHPK_235_MONOMER or MetaCyc_GHPK_236_MONOMER
   KEGG R04001

5. 2-Isopropylmalate hydro-lyase, EC 4.2.1.33
   (2S)-2-isopropylmalate(2-) ⇌ 2-isopropylmaleate(2-) + H2O  (intracellular)
   Genes: Acear_0209 or Acear_0210 or MetaCyc_GHPK_235_MONOMER or MetaCyc_GHPK_236_MONOMER
   KEGG R03968

6. L-leucine:NAD+ oxidoreductase (deaminating), EC 1.4.1.9
   H(+) + NADH(2-) + NH4(+) + 4-methyl-2-oxopentanoate ⇌ L-leucine zwitterion + H2O + NAD(+)  (intracellular)
   Genes: Acear_1067
   KEGG R01088

7. L-Leucine:2-oxoglutarate aminotransferase, EC 2.6.1.42, 2.6.1.6, 2.6.1.67
   4-methyl-2-oxopentanoate + L-glutamate ⇌ L-leucine zwitterion + 2-oxoglutarate  (intracellular)
   Genes: Acear_1067 or MetaCyc_GHPK_1134_MONOMER
   KEGG R01090

8. L-Valine:2-oxoglutarate aminotransferase, EC 2.6.1.42, 2.6.1.6
   3-methyl-2-oxobutanoate + L-glutamate ⇌ L-valine zwitterion + 2-oxoglutarate  (intracellular)
   Genes: Acear_1067 or MetaCyc_GHPK_1134_MONOMER
   KEGG R01214

9. L-Isoleucine:2-oxoglutarate aminotransferase, EC 2.6.1.42, 2.6.1.67
   2-oxoglutarate + L-isoleucine zwitterion ⇌ (S)-3-methyl-2-oxovalerate + L-glutamate  (intracellular)
   Genes: Acear_1067 or MetaCyc_GHPK_1134_MONOMER
   KEGG R02199

10. (R)-2,3-Dihydroxy-3-methylpentanoate hydro-lyase, EC 4.2.1.9
   H2O + (S)-3-methyl-2-oxovalerate ⇌ (2R,3R)-2,3-dihydroxy-3-methylpentanoate  (intracellular)
   Genes: Acear_0204 or Acear_1923 or MetaCyc_GHPK_230_MONOMER or MetaCyc_GHPK_2007_MONOMER
   KEGG R05070

11. (R)-2,3-Dihydroxy-3-methylpentanoate:NADP+ oxidoreductase (isomerizing), EC 1.1.1.86
   H(+) + (R)-3-hydroxy-3-methyl-2-oxopentanoate + NADPH ⇌ (2R,3R)-2,3-dihydroxy-3-methylpentanoate + NADP(+)  (intracellular)
   Genes: Acear_0207
   KEGG R05068

12. (R)-2,3-Dihydroxy-3-methylbutanoate:NADP+ oxidoreductase (isomerizing), EC 1.1.1.86
   H(+) + 3-hydroxy-3-methyl-2-oxobutanoate + NADPH ⇌ NADP(+) + 2,3-dihydroxy-3-methylbutanoate  (intracellular)
   Genes: Acear_0207
   KEGG R04440

13. 2,3-Dihydroxy-3-methylbutanoate hydro-lyase, EC 4.2.1.9
   2,3-dihydroxy-3-methylbutanoate ⇌ H2O + 3-methyl-2-oxobutanoate  (intracellular)
   Genes: Acear_0204 or Acear_1923 or MetaCyc_GHPK_230_MONOMER or MetaCyc_GHPK_2007_MONOMER
   KEGG R01209, R04441

14. acetyl-CoA:3-methyl-2-oxobutanoate C-acetyltransferase (thioester-hydrolysing, carboxymethyl-forming), EC 2.3.3.13, 4.1.3.12
   H2O + acetyl-CoA(4-) + 3-methyl-2-oxobutanoate ⇌ H(+) + CoA + (2S)-2-isopropylmalate(2-)  (intracellular)
   Genes: Acear_0208 or Acear_0212 or MetaCyc_GHPK_234_MONOMER
   KEGG R01213

15. L-Valine:pyruvate aminotransferase, EC 2.6.1.66
   3-methyl-2-oxobutanoate + L-alanine zwitterion ⇌ L-valine zwitterion + pyruvate  (intracellular)
   Genes: Acear_1067
   KEGG R01215

16. pyruvate:2-oxobutanoate acetaldehydetransferase (decarboxylating), EC 2.2.1.6, 4.1.3.18
   H(+) + 2-oxobutanoate + pyruvate ⇌ (S)-2-hydroxy-2-ethyl-3-oxobutanoate + CO(2)  (intracellular)
   Genes: Acear_0205 or Acear_0206 or Acear_0636 or Acear_1212 or MetaCyc_GHPK_231_MONOMER or MetaCyc_GHPK_232_MONOMER or MetaCyc_GHPK_683_MONOMER or MetaCyc_GHPK_684_MONOMER
   KEGG R08648

17. (S)-2-Aceto-2-hydroxybutanoate:NADP+ oxidoreductase (isomerizing), EC 1.1.1.86, 5.4.99.3
   (S)-2-hydroxy-2-ethyl-3-oxobutanoate ⇌ (R)-3-hydroxy-3-methyl-2-oxopentanoate  (intracellular)
   Genes: Acear_0207
   KEGG R05069

18. pyruvate:pyruvate acetaldehydetransferase (decarboxylating), EC 2.2.1.6, 4.1.3.18
   H(+) + 2 pyruvate ⇌ CO(2) + 2-acetyllactate  (intracellular)
   Genes: Acear_0205 or Acear_0206 or Acear_0636 or Acear_1212 or MetaCyc_GHPK_231_MONOMER or MetaCyc_GHPK_232_MONOMER or MetaCyc_GHPK_683_MONOMER or MetaCyc_GHPK_684_MONOMER
   KEGG R00006, R00226

19. 2-Acetolactate methylmutase, EC 1.1.1.86, 5.4.99.3
   3-hydroxy-3-methyl-2-oxobutanoate ⇌ 2-acetyllactate  (intracellular)
   Genes: Acear_0207
   KEGG R03052, R05071

20. R01652, EC 1.1.1.85
   H(+) + (2S)-2-isopropyl-3-oxosuccinate(2-) ⇌ CO(2) + 4-methyl-2-oxopentanoate  (intracellular)
   Genes: Acear_0211
   KEGG R01652

21. R07399, EC 2.3.1.182
   H2O + acetyl-CoA(4-) + pyruvate ⇌ H(+) + CoA + D-citramalate(2-)  (intracellular)
   Genes: MetaCyc_GHPK_238_MONOMER
   KEGG R07399

22. (R)-2-Methylmalate hydro-lyase, EC 4.2.1.35
   H2O + citraconate(2-) ⇌ D-citramalate(2-)  (intracellular)
   Genes: Acear_0209 or Acear_0210
   KEGG R03896

23. L-Valine:NAD+ oxidoreductase(deaminating), EC 1.4.1.23, 1.4.1.9
   H(+) + NADH(2-) + NH4(+) + 3-methyl-2-oxobutanoate ⇌ L-valine zwitterion + H2O + NAD(+)  (intracellular)
   Genes: Acear_1067
   KEGG R01434

24. L-Isoleucine:NAD+ oxidoreductase(deaminating), EC 1.4.1.9
   H2O + L-isoleucine zwitterion + NAD(+) ⇌ H(+) + NADH(2-) + NH4(+) + (S)-3-methyl-2-oxovalerate  (intracellular)
   Genes: Acear_1067
   KEGG R02196

25. L-threonine ammonia-lyase (2-oxobutanoate-forming), EC 4.3.1.19
   NH4(+) + 2-oxobutanoate ⇌ L-threonine zwitterion  (intracellular)
   KEGG R00996

Genes: Acear_1067, MetaCyc_GHPK_1134_MONOMER, Acear_0209, Acear_0210, Acear_0211, Acear_0207, MetaCyc_GHPK_235_MONOMER, MetaCyc_GHPK_236_MONOMER, MetaCyc_GHPK_237_MONOMER, Acear_0208, Acear_0212, MetaCyc_GHPK_234_MONOMER, Acear_0204, Acear_1923, MetaCyc_GHPK_230_MONOMER, MetaCyc_GHPK_2007_MONOMER, Acear_0205, Acear_0206, Acear_0636, Acear_1212, MetaCyc_GHPK_231_MONOMER, MetaCyc_GHPK_232_MONOMER, MetaCyc_GHPK_683_MONOMER, MetaCyc_GHPK_684_MONOMER, MetaCyc_GHPK_238_MONOMER